AGORA2 Pseudomonas aeruginosa AH16: Arginine and proline metabolism
Organism: Pseudomonas aeruginosa AH16
50 reactions and 89 genes.
Reactions are grouped by the subsystem they have in other AGORA2 strains.

- trans-4-hydroxy-L-proline <=> cis-4-Hydroxy-D-proline in the cytoplasm. trans-4-Hydroxy-L-proline 2-epimerase (EC 5.1.1.8), encoded by WP_003161795.1 or B223_RS0107215.
- cis-4-Hydroxy-D-proline + O2 => 1-Pyrroline-4-hydroxy-2-carboxylate + Hydrogen peroxide + H+ in the cytoplasm. cis-4-Hydroxy-D-proline:oxygen oxidoreductase (deaminating) (EC 1.4.3.3), encoded by WP_016851857.1 or B223_RS0107210.
- 1-Pyrroline-4-hydroxy-2-carboxylate + H2O + H+ <=> 2,5-Dioxopentanoate + Ammonium in the cytoplasm. 1-Pyrroline-4-hydroxy-2-carboxylate aminohydrolase (decyclizing) (EC 3.5.4.22), encoded by B223_RS0126065 or B223_RS0112240.
- 5-Deoxyadenosine + H2O => 5-deoxyribose + Adenine in the cytoplasm. 5-deoxyadenosine nuclosidase, no gene assigned.
- N(2)-acetyl-L-ornithine + 2-Oxoglutarate <=> 2-acetamido-5-oxopentanoate + L-glutamate in the cytoplasm. acetylornithine transaminase (EC 2.6.1.11), encoded by 1208103.3.486_7.peg.
- ATP + L-glutamate => ADP + L-Glutamate 5-phosphate in the cytoplasm. glutamate 5-kinase (EC 2.7.2.11), encoded by 1208103.3.3058.peg.
- L-Glutamate 5-phosphate + H+ + NADPH <=> L-Glutamate 5-semialdehyde + NADP+ + phosphate in the cytoplasm. Glutamate-5-semialdehyde dehydrogenase, reversible (EC 1.2.1.41), encoded by 1208103.3.2308.peg.
- 2-Oxocarboxylate + Ornithine <=> L-Glutamate 5-semialdehyde + H+ + L-2-Amino acid in the cytoplasm. L-Ornithine:2-oxo-acid aminotransferase, encoded by WP_003092403.1.
- 2-Oxoglutarate + Ornithine <=> 3,4-Dihydro-2H-Pyrrole-2-carboxylate + L-glutamate + H2O + H+ in the cytoplasm. L-ornithine:2-oxoglutarate aminotransferase, encoded by WP_003092403.1.
- N(2)-acetyl-L-ornithine + L-glutamate <=> N-acetyl-L-glutamate(2-) + Ornithine in the cytoplasm. ornithine transacetylase (EC 2.3.1.35), encoded by 1208103.3.309_17.peg.
- N-acetyl-L-glutamate(2-) + ATP => N-acetyl-L-gamma-glutamyl phosphate(3-) + ADP in the cytoplasm. acetylglutamate kinase (EC 2.7.2.8), encoded by 1208103.3.3103_19_1.peg.
- 4-Aminobutanoate + L-arginine <=> 4-Guanidinobutanoate + Ornithine in the cytoplasm. L-Arginine:glycine amidinotransferase, encoded by WP_003090868.1 or B223_RS0114660.
- 4-Guanidinobutanoate + H2O <=> 4-Aminobutanoate + Urea in the cytoplasm. 4-Guanidinobutanoate amidinohydrolase, encoded by WP_003084657.1 or B223_RS0103465.
- H2O + 2 H+ + Urea => CO2 + 2 Ammonium in the cytoplasm. urease (EC 3.5.1.5), encoded by (B223_RS0117905 and B223_RS0117890 and B223_RS0117895) or ((WP_003095526.1 or B223_RS0117775) and B223_RS0117910 and (WP_003095530.1 or B223_RS0117765) and unknown gene) or B223_RS0111720.
- Ornithine => Ammonium + L-proline in the cytoplasm. ornithine cyclodeaminase (EC 4.3.1.12), encoded by 1208103.3.4503.peg or 1208103.3.5914.peg.
- NADP+ + L-proline <=> 1-Pyrroline-5-carboxylate + 2 H+ + NADPH in the cytoplasm. L-ProlineNADP+ 5-oxidoreductase (EC 1.5.1.2), encoded by B223_RS0103685 or WP_003142635.1.
- NAD+ + L-proline => 1-Pyrroline-5-carboxylate + 2 H+ + NADH in the cytoplasm. L-ProlineNAD+ 5-Oxidoreductase (EC 1.5.1.2, 1.5.99.8), encoded by B223_RS0103685 or WP_003142635.1.
- FAD + L-proline => 1-Pyrroline-5-carboxylate + FADH2 + H+ in the cytoplasm. Proline Dehydrogenase (EC 1.5.-.-, 1.5.99.8), encoded by B223_RS0105905.
- L-proline <=> D-proline in the cytoplasm. proline racemase (EC 5.1.1.4), encoded by B223_RS0107215 or WP_003161795.1.
- 2-Oxoglutarate + Ornithine => L-Glutamate 5-semialdehyde + L-glutamate in the cytoplasm. ornithine transaminase (EC 2.6.1.13), encoded by WP_003092403.1.
- S-Adenosyl-L-methionine + H+ => S-Adenosylmethioninamine + CO2 in the cytoplasm. Adenosylmethionine Decarboxylase (EC 4.1.1.50), encoded by B223_RS0102440 or B223_RS0116920.
- Allophanate + H2O + 3 H+ => 2 CO2 + 2 Ammonium in the cytoplasm. allophanate hydrolase (EC 3.5.1.54), encoded by WP_016852115.1 or WP_003102104.1 or WP_016852390.1 or WP_003084819.1 or WP_016852116.1 or ((B223_RS0103170 or B223_RS0129965 or B223_RS0128975) and (B223_RS0128970 or B223_RS0129970 or B223_RS0103165)).
- 4-Guanidinobutanamide + H2O => 4-Guanidinobutanoate + Ammonium in the cytoplasm. amidase (EC 3.5.1.4), encoded by B223_RS0124060 or B223_RS0113845 or B223_RS0106930.
- H2O + 2-Phenylacetamide => Ammonium + phenylacetate in the cytoplasm. amidase (EC 3.5.1.4), encoded by B223_RS0106930 or B223_RS0124060 or B223_RS0113845.
- Acetamide + H2O => Acetate + Ammonium in the cytoplasm. amidase (EC 3.5.1.4), encoded by B223_RS0106930 or B223_RS0124060 or B223_RS0113845.
- Acrylamide + H2O => acrylate + Ammonium in the cytoplasm. amidase (EC 3.5.1.4), encoded by B223_RS0106930 or B223_RS0124060 or B223_RS0113845.
- L-arginine + H2O => L-citrulline + Ammonium in the cytoplasm. Arginine deiminase (EC 3.5.3.6), encoded by B223_RS0101355 or WP_003100029.1 or B223_RS0101355 or WP_003100029.1.
- L-arginine + H+ => agmatinium(2+) + CO2 in the cytoplasm. arginine decarboxylase (EC 4.1.1.19), encoded by B223_RS0118040 or WP_003121112.1.
- agmatinium(2+) + H2O => N-Carbamoylputrescine + Ammonium in the cytoplasm. Agmantine deiminase (EC 3.5.3.12), encoded by WP_016852349.1 or B223_RS0111715.
- agmatinium(2+) + H2O => Putrescine + Urea in the cytoplasm. agmatinase (EC 3.5.3.11), encoded by WP_003104498.1 or WP_003082966.1.
- Putrescine + Spermidine <=> trimethylenediaminium + Homospermidine in the cytoplasm. Spermidine:putrescine 4-aminobutyltransferase, encoded by WP_031640400.1 or WP_003116143.1.
- 2 Putrescine <=> Homospermidine + Ammonium in the cytoplasm. Putrescine:putrescine 4-aminobutyltransferase (ammonia-forming), encoded by WP_031640400.1.
- L-arginine <=> D-arginine in the cytoplasm. Arginine racemase, encoded by B223_RS0113255 or B223_RS0101450 or B223_RS0114105.
- L-arginine + Succinyl-CoA => CoA + H+ + N2-Succinyl-L-arginine in the cytoplasm. Arginine succinyltransferase (EC 2.3.1.109), encoded by WP_003117118.1 or B223_RS0104385.
- 2 H2O + 2 H+ + N2-Succinyl-L-arginine => CO2 + 2 Ammonium + N2-Succinyl-L-ornithine in the cytoplasm. Succinylarginine dihydrolase (EC 2.6.1.69), encoded by WP_003085956.1 or B223_RS0104375 or B223_RS0101355 or WP_003100029.1.
- 2-Oxoglutarate + N2-Succinyl-L-ornithine => L-glutamate + N2-Succinyl-L-glutamate 5-semialdehyde in the cytoplasm. Succinylornithine transaminase (EC 2.6.1.81), encoded by B223_RS0104395.
- H2O + NAD+ + N2-Succinyl-L-glutamate 5-semialdehyde => 2 H+ + NADH + N2-Succinyl-L-glutamate in the cytoplasm. Succinylglutamic semialdehyde dehydrogenase (EC 1.2.1.71), encoded by B223_RS0104380.
- H2O + N2-Succinyl-L-glutamate => L-glutamate + Succinate in the cytoplasm. Succinylglutamate desuccinylase (EC 3.5.1.96), encoded by WP_003112605.1 or B223_RS0104365 or WP_003112605.1 or B223_RS0104365.
- ATP + CO2 + Ammonium <=> ADP + Carbamoyl phosphate + 2 H+ in the cytoplasm. Carbamate kinase (EC 2.7.2.2), encoded by WP_003100033.1 or B223_RS0101365.
- N(2)-acetyl-L-ornithine + Carbamoyl phosphate => N-Acetyl-L-citrulline + phosphate in the cytoplasm. N-acetylornithine carbamoyltransferase (EC 2.1.3.9), encoded by B223_RS0102895 or WP_003101598.1.
- creatinine + H2O + H+ <=> N-Methylhydantoin + Ammonium in the cytoplasm. Creatinine iminohydrolase, encoded by B223_RS0112230 or B223_RS0129390 or WP_003110510.1.
- 2-Oxoglutarate + erythro-4-hydroxy-L-glutamate(1-) => 4-hydroxy-2-oxoglutarate(2-) + L-glutamate in the cytoplasm. L-Erythro-4-Hydroxyglutamate:2-Oxoglutarate Aminotransferase (EC 2.6.1.1), encoded by B223_RS0124570 or B223_RS0101935 or WP_016852642.1 or B223_RS0104520 or WP_003136388.1 or B223_RS0117675.
- 4-hydroxy-2-oxoglutarate(2-) <=> glyoxylate + Pyruvate in the cytoplasm. 2-dehydro-3-deoxy-phosphogluconate aldolase (EC 4.1.2.14), encoded by ((B223_RS0125410 or B223_RS0132000) and (B223_RS0125410 or B223_RS0132000)) or B223_RS0132000 or B223_RS0125410.
- gamma-glutamyl-gamma-butyraldehyde + H2O + NADP+ <=> gamma-glutamyl-gamma aminobutyric acid + 2 H+ + NADPH in the cytoplasm. gamma-glutamyl-gamma aminobutyric acid dehydrogenase (EC 1.2.1.-), encoded by B223_RS0128450 or WP_003111187.1 or B223_RS0119680.
- gamma-glutamyl-gamma-butyraldehyde + H2O + NAD+ <=> gamma-glutamyl-gamma aminobutyric acid + 2 H+ + NADH in the cytoplasm. Gamma-glutamyl-gamma aminobutyric acid dehydrogenase, NAD (EC 1.2.1.-), encoded by B223_RS0119680 or WP_003111187.1 or B223_RS0128450.
- S-Adenosyl-L-methionine + [Myeline basic protein] L-arginine <=> S-Adenosyl-L-homocysteine + H+ + [Myeline basic protein] N(omega)-methyl-L-arginine in the cytoplasm. S-Adenosyl-L-methionine:[myelin-basic-protein]-arginine N-omega methyltransferase, encoded by WP_003088025.1.
- 5-Methylthioadenosine + H2O => 5-Methylthio-D-ribose + Adenine in the cytoplasm. methylthioadenosine nucleosidase (EC 3.2.2.16), no gene assigned.
- 5-Methylthio-5-deoxy-D-ribose 1-phosphate <=> 5-Methylthio-5-deoxy-D-ribulose 1-phosphate in the cytoplasm. 5-Methylthioribose-1-Phosphate Isomerase (EC 5.3.1.23), encoded by B223_RS0125350 or WP_003091449.1.
- 5-Methylthio-5-deoxy-D-ribulose 1-phosphate => 2,3-diketo-5-methylthio-1-phosphopentane + H2O in the cytoplasm. 5-Methylthio-5-Deoxy-D-Ribulose 1-Phosphate Dehydratase (EC 4.2.1.109), encoded by B223_RS0124715.
- trans-4-hydroxy-L-proline + FAD <=> L-1-Pyrroline-3-hydroxy-5-carboxylate + FADH2 + H+ in the cytoplasm. Proline dehydrogenase (trans-4-Hydroxy-L-proline) (EC 1.5.99.8), encoded by B223_RS0105905.

Genes: B223_RS0126065, B223_RS0112240, WP_003084657.1, B223_RS0103465, WP_003161795.1, B223_RS0107215, WP_016851857.1, B223_RS0107210, 1208103.3.3103_19_1.peg, B223_RS0102895, WP_003101598.1, 1208103.3.486_7.peg, B223_RS0102440, B223_RS0116920, WP_016852349.1, B223_RS0111715, WP_003104498.1, WP_003082966.1, WP_016852115.1, WP_003102104.1, WP_016852390.1, WP_003084819.1, WP_016852116.1, B223_RS0103170, B223_RS0129965, B223_RS0128975, B223_RS0128970, B223_RS0129970, B223_RS0103165, B223_RS0124060, B223_RS0113845, B223_RS0106930, WP_003090868.1, B223_RS0114660, B223_RS0101355, WP_003100029.1, B223_RS0118040, WP_003121112.1, B223_RS0113255, B223_RS0101450, B223_RS0114105, WP_003117118.1, B223_RS0104385, WP_003100033.1, B223_RS0101365, B223_RS0112230, B223_RS0129390, WP_003110510.1, B223_RS0125410, B223_RS0132000, B223_RS0124570, B223_RS0101935, WP_016852642.1, B223_RS0104520, WP_003136388.1, B223_RS0117675, 1208103.3.2308.peg, B223_RS0128450, WP_003111187.1, B223_RS0119680, 1208103.3.3058.peg, WP_003088025.1, B223_RS0124715, B223_RS0125350, WP_003091449.1, WP_003092403.1, 1208103.3.4503.peg, 1208103.3.5914.peg, 1208103.3.309_17.peg, B223_RS0103685, WP_003142635.1, B223_RS0105905, WP_031640400.1, WP_003116143.1, WP_003085956.1, B223_RS0104375, WP_003112605.1, B223_RS0104365, B223_RS0104380, B223_RS0104395, B223_RS0117905, B223_RS0117890, B223_RS0117895, WP_003095526.1, B223_RS0117775, B223_RS0117910, WP_003095530.1, B223_RS0117765, B223_RS0111720